Cardiolipin Biosynthesis CL(13:0/15:0/18:2(9Z,11Z)/23:0) (SMP0225958)

Organism: Homo sapiens
Category: Metabolite Pathway / Metabolic

Description:
Cardiolipin (CL) is an important component of the inner mitochondrial membrane where it constitutes about 20% of the total lipid composition. It is essential for the optimal function of numerous enzymes that are involved in mitochondrial energy metabolism (Wikipedia). Cardiolipin biosynthesis occurs mainly in the mitochondria, but there also exists an alternative synthesis route for CDP-diacylglycerol that takes place in the endoplasmic reticulum. This second route may supplement this pathway. All membrane-localized enzymes are coloured dark green in the image. First, dihydroxyacetone phosphate (or glycerone phosphate) from glycolysis is used by the cytosolic enzyme glycerol-3-phosphate dehydrogenase [NAD(+)] to synthesize sn-glycerol 3-phosphate. Second, the mitochondrial outer membrane enzyme glycerol-3-phosphate acyltransferase esterifies an acyl-group to the sn-1 position of sn-glycerol 3-phosphate to form 1-acyl-sn-glycerol 3-phosphate (lysophosphatidic acid or LPA). Third, the enzyme 1-acyl-sn-glycerol-3-phosphate acyltransferase converts LPA into phosphatidic acid (PA or 1,2-diacyl-sn-glycerol 3-phosphate) by esterifying an acyl-group to the sn-2 position of the glycerol backbone. PA is then transferred to the inner mitochondrial membrane to continue cardiolipin synthesis. Fourth, magnesium-dependent phosphatidate cytidylyltransferase catalyzes the conversion of PA into CDP-diacylglycerol. Fifth, CDP-diacylglycerol--glycerol-3-phosphate 3-phosphatidyltransferase synthesizes phosphatidylglycerophosphate (PGP). Sixth, phosphatidylglycerophosphatase and protein-tyrosine phosphatase dephosphorylates PGP to form phosphatidylglycerol (PG). Last, cardiolipin synthase catalyzes the synthesis of cardiolipin by transferring a phosphatidyl group from a second CDP-diacylglycerol to PG. It requires a divalent metal cation cofactor.

References:
PMID 16678169, PMID 21173190, PMID 22409430, PMID 18238778, PMID 16460752, PMID 24549054, PMID 7772607, PMID 14702039, PMID 17974005